AGORA2 Escherichia coli KTE177: Aminosugar metabolism
Organism: Escherichia coli KTE177
18 reactions and 31 genes.

1. N-Acetylneuraminate lyase, EC 4.1.3.3
   N-acetylneuraminate → N-acetyl-D-mannosamine + Pyruvate  (cytosol)
   Genes: (WKU_RS06940 or WP_000224714.1) or (WP_000224714.1 or WKU_RS06940)

2. N-Acetyl-D-Mannosamine Kinase, EC 2.7.1.60
   N-acetyl-D-mannosamine + ATP → N-acetyl-D-mannosamine 6-phosphate(2-) + ADP + H+  (cytosol)
   Genes: WKU_RS06955 or WP_000209040.1

3. N-acetylmannosamine 6-phosphate epimerase, EC 5.1.3.9
   N-acetyl-D-mannosamine 6-phosphate(2-) ⇌ N-acetyl-D-glucosamine 6-phosphate(2-)  (cytosol)
   Genes: WKU_RS06950

4. Phosphoacetylglucosamine Mutase, EC 5.4.2.3
   N-acetyl-D-glucosamine 6-phosphate(2-) ⇌ N-Acetyl-D-glucosamine 1-phosphate  (cytosol)
   Genes: WP_000816471.1 or WP_000090575.1 or WKU_RS23510

5. UDP-N-Acetylglucosamine Diphosphorylase, EC 2.7.7.23
   N-Acetyl-D-glucosamine 1-phosphate + H+ + UTP → Diphosphate + UDP-N-acetyl-alpha-D-glucosamine(2-)  (cytosol)
   Genes: 1169402.3.4050_5_4.peg

6. UDP-N-acetylglucosamine 2-epimerase, EC 5.1.3.14
   UDP-N-acetyl-alpha-D-glucosamine(2-) ⇌ UDP-N-acetyl-D-mannosamine  (cytosol)
   Genes: WP_000734414.1 or WKU_RS03985 or WP_001306792.1 or WKU_RS13140

7. UDP-N-acetyl-D-mannosamine oxidoreductase, EC 1.1.1.336
   H2O + 2 NAD+ + UDP-N-acetyl-D-mannosamine → 3 H+ + 2 NADH + UDP-N-acetyl-D-mannosaminouronate  (cytosol)
   Genes: WKU_RS03980 or WP_000006621.1

8. UDP-N-acetyl-D-glucosamine 2-epimerase (Hydrolysis), EC 3.2.1.183, 5.1.3.14, 5.1.3.7
   H2O + UDP-N-acetyl-alpha-D-glucosamine(2-) ⇌ N-acetyl-D-mannosamine + H+ + UDP  (cytosol)
   Genes: WP_000734414.1 or WKU_RS03985 or WP_001306792.1 or WKU_RS13140

9. N-Acetyl-D-mannosamine 6-phosphate hydrolase
   N-acetyl-D-mannosamine + phosphate ⇌ N-acetyl-D-mannosamine 6-phosphate(2-) + H2O  (cytosol)
   Genes: WP_001309561.1

10. UDP-N-Acetylglucosamine 4-Epimerase, EC 5.1.3.7
   UDP-N-acetyl-alpha-D-glucosamine(2-) ⇌ UDP-N-acetyl-D-galactosamine(2-)  (cytosol)
   Genes: WKU_RS19545 or (WKU_RS19545 or WP_001265443.1)

11. UDP-N-acetylglucosamine acyltransferase, EC 2.3.1.129
   (R)-3-Hydroxytetradecanoyl-[acyl-carrier protein] + UDP-N-acetyl-alpha-D-glucosamine(2-) ⇌ acyl carrier protein + UDP-3-O-(3-hydroxytetradecanoyl)-N-acetylglucosamine  (cytosol)
   Genes: WP_000565966.1 or WKU_RS22530

12. UDP-N-acetylglucosamine 1-carboxyvinyltransferase (EC 2.5.1.7)
   Phosphoenolpyruvate + UDP-N-acetyl-alpha-D-glucosamine(2-) ⇌ phosphate + UDP-N-acetyl-3-O-(1-carboxyvinyl)-D-glucosamine  (cytosol)
   Genes: WP_000357259.1 or WKU_RS07090

13. N-Acetylglucosamine-6-Phosphate Deacetylase, EC 3.5.1.25
   N-acetyl-D-glucosamine 6-phosphate(2-) + H2O → Acetate + D-Glucosamine 6-phosphate  (cytosol)
   Genes: WP_000271154.1 or WKU_RS19965 or WP_001309781.1

14. Glucosamine-6-Phosphate Deaminase, EC 3.5.99.6
   D-Glucosamine 6-phosphate + H2O → D-Fructose 6-phosphate + Ammonium  (cytosol)
   Genes: WP_001237072.1 or WKU_RS19960

15. Glutamine-Fructose-6-Phosphate Transaminase, EC 2.6.1.16
   D-Fructose 6-phosphate + L-glutamine → D-Glucosamine 6-phosphate + L-glutamate  (cytosol)
   Genes: 1169402.3.4049.peg

16. Hexosaminidase, EC 3.2.1.52
   N,N-diacetylchitobiose + H2O ⇌ 2 N-acetyl-D-glucosamine  (cytosol)
   Genes: WP_000529284.1

17. UDPglucosamine 4-epimerase
   UDP-glucosamine ⇌ UDP-galactosamine  (cytosol)
   Genes: WKU_RS19545 or WP_001265443.1

18. Hexokinase (D-Glucosamine:ATP), EC 2.7.1.1, 2.7.1.8
   ATP + D-Glucosamine → ADP + D-Glucosamine 6-phosphate + H+  (cytosol)
   Genes: WP_001208153.1 or WKU_RS12440